Results_151012_ethanol_0.25_iMM904_NADcorrected_1127_FTHFLm_YPEtoh_g_m_n_c (tlawrence3/Tasmanian-Devil): Tyrosine, Tryptophan, and Phenylalanine Metabolism
Organism: Saccharomyces cerevisiae S288C
21 reactions and 22 genes.
The model file names no subsystems; reactions are grouped by the subsystem or pathway that their identifiers have in BiGG, VMH, KEGG or MetaCyc, so a group may be only a fragment of its pathway.

- 5 O 1 Carboxyvinyl 3 phosphoshikimate → chorismate in the cytosol. Chorismate synthase (EC 4.2.3.5), encoded by ARO2 [YGL148W].
- chorismate + L_Glutamine → Anthranilate + L_Glutamate + Pyruvate in the cytosol. Anthranilate synthase (EC 4.1.3.27), encoded by TRP2 [YER090W] and TRP3 [YKL211C].
- Anthranilate + 5 Phospho alpha D ribose 1 diphosphate → N 5 Phospho D ribosyl anthranilate in the cytosol. Anthranilate phosphoribosyltransferase (EC 2.4.2.18), encoded by TRP4 [YDR354W].
- N 5 Phospho D ribosyl anthranilate → 1 2 Carboxyphenylamino 1 deoxy D ribulose 5 phosphate in the cytosol. Phosphoribosylanthranilate isomerase (irreversible) (EC 5.3.1.24), encoded by TRP1 [YDR007W].
- 1 2 Carboxyphenylamino 1 deoxy D ribulose 5 phosphate → C 3 Indolyl glycerol 3 phosphate + CO2 in the cytosol. Indole-3-glycerol-phosphate synthase (EC 4.1.1.48), encoded by TRP3 [YKL211C].
- C 3 Indolyl glycerol 3 phosphate + L_Serine → Glyceraldehyde 3 phosphate + L_Tryptophan in the cytosol. Tryptophan synthase (indoleglycerol phosphate) (EC 4.2.1.20), encoded by TRP5 [YGL026C].
- 2_Oxoglutarate + L_Phenylalanine ⇌ L_Glutamate + Phenylpyruvate in the cytosol. Phenylalanine transaminase (EC 2.6.1.1, 2.6.1.5, 2.6.1.57), encoded by ARO9 [YHR137W] or ARO8 [YGL202W].
- 3 4 Hydroxyphenyl pyruvate + L_Glutamate → 2_Oxoglutarate + L_Tyrosine in the cytosol. Tyrosine transaminase  irreversible (EC 2.6.1.1, 2.6.1.5, 2.6.1.57), encoded by ARO8 [YGL202W] or ARO9 [YHR137W] or AAT2 [YLR027C].
- 10_Formyltetrahydrofolate + L_Tyrosine → N Formyl L tyrosine + 5 6 7 8 Tetrahydrofolate in the cytosol. L tyrosine N formyltransferase, encoded by DIT1 [YDR403W].
- 2 N Formyl L tyrosine → N N bisformyl dityrosine in the cytosol. N formyltyrosine oxidase, encoded by DIT2 [YDR402C] and NCP1 [YHR042W].
- chorismate → Prephenate in the cytosol. Chorismate mutase (EC 5.4.99.5), encoded by ARO7 [YPR060C].
- Prephenate → 3 4 Hydroxyphenyl pyruvate + CO2 in the cytosol. Prephenate dehydrogenase (EC 1.3.1.12), no gene assigned.
- Prephenate → 3 4 Hydroxyphenyl pyruvate + CO2 in the cytosol. Prephenate dehydrogenase  NADP (EC 1.3.1.13), encoded by TYR1 [YBR166C].
- Prephenate → CO2 + Phenylpyruvate in the cytosol. Prephenate dehydratase (EC 4.2.1.51, 4.2.1.91), encoded by PHA2 [YNL316C].
- D Erythrose 4 phosphate + Phosphoenolpyruvate → 2 Dehydro 3 deoxy D arabino heptonate 7 phosphate in the cytosol. 3-deoxy-D-arabino-heptulosonate 7-phosphate synthetase (EC 2.5.1.54), encoded by ARO4 [YBR249C] or ARO3 [YDR035W].
- 2 Dehydro 3 deoxy D arabino heptonate 7 phosphate → 3_Dehydroquinate in the cytosol. 3-dehydroquinate synthase (EC 4.2.3.4), encoded by ARO1 [YDR127W].
- 3_Dehydroquinate → 3_Dehydroshikimate in the cytosol. 3-dehydroquinate dehydratase, irreversible (EC 4.2.1.10), encoded by ARO1 [YDR127W].
- D Erythrose 4 phosphate + Phosphoenolpyruvate → 2 Dehydro 3 deoxy D arabino heptonate 7 phosphate in the mitochondrion. 2 deoxy D arabino heptulosonate 7 phosphate synthetase  mitochondrial (EC 2.5.1.54), encoded by ARO3 [YDR035W].
- Acetyl_CoA + Spermine → N1_Acetylspermine + Coenzyme_A in the cytosol. Diamine transaminase (EC 2.3.1.57), no gene assigned.
- Indolepyruvate ⇌ CO2 + Indole 3 acetaldehyde in the cytosol. Indole 3 pyruvate decarboxylase (EC 4.1.1.43, 4.1.1.74), encoded by PDC5 [YLR134W] or PDC1 [YLR044C] or PDC6 [YGR087C] or ARO10 [YDR380W].
- Shikimate → Shikimate 5 phosphate in the cytosol. Shikimate kinase (EC 2.7.1.71), encoded by ARO1 [YDR127W].

Genes: TRP4, TRP2, TRP3, ARO7, ARO2, ARO4, ARO3, ARO1, PDC5, PDC1, PDC6, ARO10, DIT2, NCP1, ARO9, ARO8, TYR1, PHA2, TRP1, TRP5, DIT1, AAT2